filtered-Reactions.tbl (DriesClose/Validation-PaRMMoSaHN): 10-cis-heptadecenoyl-CoA degradation (yeast)
Organism: an organism or community that the file does not name
24 reactions and 2 genes.

- CoA + 3-Oxoadipyl-CoA -> Acetyl-CoA + Succinyl-CoA in the cytosol. Succinyl-CoA:acetyl-CoA C-acyltransferase (EC 2.3.1.9, 2.3.1.16), encoded by OCPOBL_18985.
- Acetyl-CoA + Propionyl-CoA <-> CoA + 2-Methylacetoacetyl-CoA in the cytosol. acetyl-CoA:propanoyl-CoA 2-C-acetyltransferase (EC 2.3.1.9, 2.3.1.16), encoded by OCPOBL_18985.
- Acetyl-CoA + Butyryl-CoA <-> CoA + 3-Oxohexanoyl-CoA in the cytosol. butanoyl-CoA:acetyl-CoA C-butanoyltransferase (EC 2.3.1.9, 2.3.1.16), encoded by OCPOBL_18985.
- Acetyl-CoA + Octanoyl-CoA <-> CoA + 3-Oxodecanoyl-CoA in the cytosol. Octanoyl-CoA:acetyl-CoA C-acyltransferase (EC 2.3.1.9, 2.3.1.16), encoded by OCPOBL_18985.
- Acetyl-CoA + Myristoyl-CoA <-> CoA + 3-Oxopalmitoyl-CoA in the cytosol. myristoyl-CoA:acetylCoA C-myristoyltransferase (EC 2.3.1.9, 2.3.1.16), encoded by OCPOBL_18985.
- Acetyl-CoA + Decanoyl-CoA <-> CoA + 3-Oxododecanoyl-CoA in the cytosol. Decanoyl-CoA:acetyl-CoA C-acyltransferase (EC 2.3.1.9, 2.3.1.16), encoded by OCPOBL_18985.
- Acetyl-CoA + Hexanoyl-CoA <-> CoA + 3-Oxooctanoyl-CoA in the cytosol. Hexanoyl-CoA:acetyl-CoA C-acyltransferase (EC 2.3.1.9, 2.3.1.16), encoded by OCPOBL_18985.
- CoA + Benzoyl acetyl-CoA <-> H+ + Acetyl-CoA + Benzoyl-CoA in the cytosol. rxn03796 (EC 2.3.1.9, 2.3.1.16), encoded by OCPOBL_18985.
- Acetyl-CoA + Acyl-CoA <-> CoA + 3-Oxoacyl-CoA in the cytosol. Acyl-CoA:acetyl-CoA C-acyltransferase (EC 2.3.1.9, 2.3.1.16), encoded by OCPOBL_18985.
- Acetyl-CoA + Lauroyl-CoA <-> CoA + 3-Oxotetradecanoyl-CoA in the cytosol. Lauroyl-CoA:acetyl-CoA C-acyltransferase (EC 2.3.1.9, 2.3.1.16), encoded by OCPOBL_18985.
- Acetyl-CoA + OPC6-CoA <-> CoA + 3-Oxo-OPC8-CoA in the cytosol. rxn07681 (EC 2.3.1.9, 2.3.1.16), encoded by OCPOBL_18985.
- Acetyl-CoA + OPC4-CoA <-> CoA + 3-Oxo-OPC6-CoA in the cytosol. rxn07685 (EC 2.3.1.9, 2.3.1.16), encoded by OCPOBL_18985.
- Acetyl-CoA + (+)-7-Isojasmonic acid CoA <-> CoA + 3-Oxo-OPC4-CoA in the cytosol. rxn07689 (EC 2.3.1.9, 2.3.1.16), encoded by OCPOBL_18985.
- Acetyl-CoA + (4Z,7Z,10Z,13Z,16Z,19Z)-Docosahexaenoyl-CoA <-> CoA + (6Z,9Z,12Z,15Z,18Z,21Z)-3-Oxotetracosahexa-6,9,12,15,18,21-enoyl-CoA in the cytosol. rxn07727 (EC 2.3.1.9, 2.3.1.16), encoded by OCPOBL_18985.
- Acetyl-CoA + (4Z,7Z,10Z,13Z,16Z)-Docosapentaenoyl-CoA <-> CoA + (6Z,9Z,12Z,15Z,18Z)-3-Oxotetracosapenta-6,9,12,15,18-enoyl-CoA in the cytosol. rxn07743 (EC 2.3.1.9, 2.3.1.16), encoded by OCPOBL_18985.
- CoA + 7-Methyl-3-oxo-6-octenoyl-CoA <-> Acetyl-CoA + 5-Methylhex-4-enoyl-CoA in the cytosol. 7-methyl-3-oxo-6-octenoyl-CoA:acetyl-CoA C-acyltransferase (EC 2.3.1.9, 2.3.1.16), encoded by OCPOBL_18985.
- CoA + 5-Methyl-3-oxo-4-hexenoyl-CoA <-> H+ + Acetyl-CoA + Dimethylacryloyl-CoA in the cytosol. 3-methylcrotonyl-CoA:acetyl-CoA C-acyltransferase (EC 2.3.1.9, 2.3.1.16), encoded by OCPOBL_18985.
- CoA + 3alpha,7alpha-Dihydroxy-5beta-24-oxocholestanoyl-CoA -> Propionyl-CoA + Chenodeoxyglycocholoyl-CoA in the cytosol. acetyl-CoA C-acyltransferase, putative / 3-ketoacyl-CoA thiolase, putative (EC 2.3.1.9, 2.3.1.16), encoded by OCPOBL_18985.
- CoA + 3-Oxostearoyl-CoA -> H+ + Acetyl-CoA + Palmitoyl-CoA in the cytosol. 3-ketoacyl-CoA thiolase (EC 2.3.1.9, 2.3.1.16), encoded by OCPOBL_18985.
- O2 + Palmitoyl-CoA -> H2O2 + (2E)-Hexadecenoyl-CoA in the cytosol. acyl-CoA oxidase (hexadecanoyl-CoA), peroxisomal (EC 1.3.3.6), encoded by OCPOBL_03355.
- H+ + O2 + strcoa -> H2O2 + (2E)-Octadecenoyl-CoA in the cytosol. acyl-CoA oxidase (octadecanoyl-CoA), peroxisomal (EC 1.3.3.6), encoded by OCPOBL_03355.
- O2 + Myristoyl-CoA -> H2O2 + (2E)-Tetradecenoyl-CoA in the cytosol. acyl-CoA oxidase (EC 1.3.3.6), encoded by OCPOBL_03355.
- O2 + Lauroyl-CoA -> H2O2 + (2E)-Dodecenoyl-CoA in the cytosol. acyl-CoA oxidase (dodecanoyl-CoA), peroxisomal (EC 1.3.3.6), encoded by OCPOBL_03355.
- O2 + Decanoyl-CoA -> H2O2 + (2E)-Decenoyl-CoA in the cytosol. acyl-CoA oxidase (decanoyl-CoA), peroxisomal (EC 1.3.3.6), encoded by OCPOBL_03355.

Genes: OCPOBL_18985, OCPOBL_03355